# Cardiolipin Biosynthesis CL(a-13:0/a-25:0/i-20:0/i-18:0)[rac] (SMP0425850)

Organism: Mus musculus
Category: Metabolite Pathway / Metabolic

## Reactions among these elements
1. Dihydroxyacetone phosphate + NADH => Glycerol 3-phosphate + NAD; catalysed by Glycerol-3-phosphate dehydrogenase [NAD(+)], cytoplasmic (Gpd1)
2. Anteisotridecanoyl-CoA + Glycerol 3-phosphate => Coenzyme A + LysoPA(a-13:0/0:0); catalysed by Glycerol-3-phosphate acyltransferase
3. LysoPA(a-13:0/0:0) + Anteisopentacosanoyl-CoA => PA(a-13:0/a-25:0) + Coenzyme A; catalysed by 1-Acyl-sn-glycerol-3-phosphate acyltransferase epsilon
4. Cytidine triphosphate + PA(a-13:0/a-25:0) => Pyrophosphate + CDP-DG(a-13:0/a-25:0); catalysed by Phosphatidate cytidylyltransferase 2
5. CDP-DG(a-13:0/a-25:0) + Glycerol 3-phosphate => PGP(a-13:0/a-25:0) + Cytidine monophosphate; catalysed by CDP-diacylglycerol--glycerol-3-phosphate 3-phosphatidyltransferase, mitochondrial

## Proteins
Glycerol-3-phosphate dehydrogenase [NAD(+)], cytoplasmic (Gpd1, P13707); Glycerol-3-phosphate dehydrogenase [NAD(+)], cytoplasmic (Gpd1, Q5DTS5); 1-Acyl-sn-glycerol-3-phosphate acyltransferase epsilon (Agpat5, Q9D1E8); 1-acyl-sn-glycerol-3-phosphate acyltransferase epsilon (Agpat5, Q8CGN6); Phosphatidate cytidylyltransferase 2 (Cds2, Q99L43); Phosphatidate cytidylyltransferase 2 (Cds2, Q6NSU1); CDP-diacylglycerol--glycerol-3-phosphate 3-phosphatidyltransferase, mitochondrial (Pgs1, Q8BHF7); CDP-diacylglycerol--glycerol-3-phosphate 3-phosphatidyltransferase, mitochondrial (Pgs1, Q8R4R7); Phosphatidylglycerophosphatase and protein-tyrosine phosphatase 1 (Ptpmt1, Q66GT5); Phosphatidylglycerophosphatase and protein-tyrosine phosphatase 1 (Ptpmt1, Q9D622); Glycerol-3-phosphate acyltransferase; Cardiolipin synthase

## Genes in the diagram
Gpam, Crls1

## Metabolites
Anteisopentacosanoyl-CoA; Anteisotridecanoyl-CoA; CDP-DG(a-13:0/a-25:0); CDP-DG(i-20:0/i-18:0); Coenzyme A; Cytidine monophosphate; Cytidine triphosphate; Dihydroxyacetone phosphate; Glycerol 3-phosphate; Hydrogen Ion; LysoPA(a-13:0/0:0); NAD; NADH; PA(a-13:0/a-25:0); PG(16:0/16:0); PGP(a-13:0/a-25:0); Phosphate; Pyrophosphate; Water

## Summary
Cardiolipin (CL) is an important component of the inner mitochondrial membrane where it constitutes about 20% of the total lipid composition. It is essential for the optimal function of numerous enzymes that are involved in mitochondrial energy metabolism (Wikipedia). Cardiolipin biosynthesis occurs mainly in the mitochondria, but there also exists an alternative synthesis route for CDP-diacylglycerol that takes place in the endoplasmic reticulum. This second route may supplement this pathway. All membrane-localized enzymes are coloured dark green in the image. First, dihydroxyacetone phosphate (or glycerone phosphate) from glycolysis is used by the cytosolic enzyme glycerol-3-phosphate dehydrogenase [NAD(+)] to synthesize sn-glycerol 3-phosphate. Second, the mitochondrial outer membrane enzyme glycerol-3-phosphate acyltransferase esterifies an acyl-group to the sn-1 position of sn-glycerol 3-phosphate to form 1-acyl-sn-glycerol 3-phosphate (lysophosphatidic acid or LPA). Third, the enzyme 1-acyl-sn-glycerol-3-phosphate acyltransferase converts LPA into phosphatidic acid (PA or 1,2-diacyl-sn-glycerol 3-phosphate) by esterifying an acyl-group to the sn-2 position of the glycerol backbone. PA is then transferred to the inner mitochondrial membrane to continue cardiolipin synthesis. Fourth, magnesium-dependent phosphatidate cytidylyltransferase catalyzes the conversion of PA into CDP-diacylglycerol. Fifth, CDP-diacylglycerol--glycerol-3-phosphate 3-phosphatidyltransferase synthesizes phosphatidylglycerophosphate (PGP). Sixth, phosphatidylglycerophosphatase and protein-tyrosine phosphatase dephosphorylates PGP to form phosphatidylglycerol (PG). Last, cardiolipin synthase catalyzes the synthesis of cardiolipin by transferring a phosphatidyl group from a second CDP-diacylglycerol to PG. It requires a divalent metal cation cofactor.

## References
PMID 3027100, PMID 3755721, PMID 3015943, PMID 1721057, PMID 16682971, PMID 16141072